target_model_Cluster23_nrps_t1pks_lantipeptide (kaist-sbml/gem): Amino sugar and nucleotide sugar metabolism
Organism: an organism or community that the file does not name
8 reactions and 12 genes.

- Protein N(pi)-phospho-L-histidine + N-acetylmuramate <-> a [protein]-L-histidine + N-acetylmuramate 6-phosphate in the cytoplasm. protein-N(pi)-phosphohistidine:N-acetylmuramate 6-phosphotransferase, encoded by XNR_RS01520 and XNR_RS11840.
- Protein N(pi)-phospho-L-histidine + 2-ammonio-2-deoxy-D-glucopyranose <-> a [protein]-L-histidine + D-Glucosamine 6-phosphate in the cytoplasm. protein-N(pi)-phosphohistidine:D-glucosamine 6-phosphotransferase, encoded by XNR_RS01520 and XNR_RS11840.
- L-fucose + Protein N(pi)-phospho-L-histidine <-> a [protein]-L-histidine + beta-L-fucose 1-phosphate(2-) in the cytoplasm. R08860, encoded by XNR_RS01520 and XNR_RS11840.
- Protein N(pi)-phospho-L-histidine + N-Acetyl-D-glucosamine <-> a [protein]-L-histidine + N-Acetyl-D-glucosamine 6-phosphate in the cytoplasm. protein-N(pi)-phosphohistidine:N-acetyl-D-glucosamine 6-phosphotransferase, encoded by XNR_RS01520 and XNR_RS11840.
- H2O <-> D-glucosaminide + chitosan in the cytoplasm. Chitosan N-acetylglucosaminohydrolase, encoded by XNR_RS24045 or XNR_RS03105.
- H2O <-> Chitin + N-Acetyl-D-glucosamine in the cytoplasm. [1,4-(N-Acetyl-beta-D-glucosaminyl)]n glycanohydrolase, encoded by XNR_RS07230 or XNR_RS05815 or XNR_RS04150 or XNR_RS26850 or XNR_RS07225 or XNR_RS20260.
- H2O + N,N'-diacetylchitobiose <-> 2 N-Acetyl-D-glucosamine in the cytoplasm. chitobiose N-acetylglucosaminohydrolase, encoded by XNR_RS10365 or XNR_RS21250.
- H2O <-> Chitin + N-acetyl-D-glucosaminide in the cytoplasm. [1,4-(N-Acetyl-beta-D-glucosaminyl)]n glycanohydrolase, encoded by XNR_RS07230 or XNR_RS05815 or XNR_RS04150 or XNR_RS26850 or XNR_RS07225 or XNR_RS20260.